Galactose metabolism in Streptococcus mutans
Subsystem of 1309.331 (emmamglass/PATHGENN), a genome-scale metabolic model of Streptococcus mutans. It holds 24 reactions and 25 genes.
The model file names no subsystems; reactions are grouped by the subsystem or pathway that their identifiers have in BiGG, VMH, KEGG or MetaCyc, so a group may be only a fragment of its pathway.
Gene identifiers with a prefix, such as smu:SMU_888, appear to be sequence matches in KEGG and can belong to other species.

- UDP-glucose <-> UDP-galactose in the cytosol. 4-epimerase (EC 5.1.3.2), encoded by smu:SMU_888 or smc:SmuNN2025_1807.
- UDP-glucose + D-Galactose 1-phosphate <-> UDP-galactose + Glucose-1-phosphate in the cytosol. UDPglucose:alpha-D-galactose-1-phosphate uridylyltransferase (EC 2.7.7.12), encoded by smj:SMULJ23_1126 or cac:CA_C2844 or vao:FA707_01720.
- Galactosylglycerol + H2O <-> Glycerol + Galactose in the cytosol. Galactosylglycerol Galactohydrolase (EC 3.2.1.22), encoded by smu:SMU_877 or smut:SMUGS5_03905.
- Manninotriose + H2O <-> Galactose + Melibiose in the cytosol. Manninotriose Galactohydrolase (EC 3.2.1.22), encoded by smu:SMU_877 or smut:SMUGS5_03905.
- Melibiitol + H2O <-> Galactose + Sorbitol in the cytosol. Melibiitol Galactohydrolase (EC 3.2.1.22), encoded by smu:SMU_877 or smut:SMUGS5_03905.
- Epimelibiose + H2O <-> D-Mannose + Galactose in the cytosol. Epimelibiose Galactohydrolase (EC 3.2.1.22), encoded by smu:SMU_877 or smut:SMUGS5_03905.
- Galactinol + H2O <-> L-Inositol + Galactose in the cytosol. 3-O-Alpha-D-Galactosyl-1D-Myo-Inositol Galactohydrolase (EC 3.2.1.22), encoded by smu:SMU_877 or smut:SMUGS5_03905.
- ATP + Galactose <-> D-Galactose 1-phosphate + ADP + H+ in the cytosol. ATP:D-galactose 1-phosphotransferase (EC 2.7.1.6), encoded by smc:SmuNN2025_1129.
- Melibiose + H2O <-> alpha-D-Galactose + ALPHA-D-GLUCOSE in the cytosol. Melibiose Galactohydrolase (EC 3.2.1.22), encoded by smu:SMU_877 or smut:SMUGS5_03905.
- Melitose + H2O <-> Sucrose + alpha-D-Galactose in the cytosol. R06070 (EC 3.2.1.-, 3.2.1.22), encoded by smu:SMU_877 or smut:SMUGS5_03905.
- H2O + Sucrose <-> D-Fructose + ALPHA-D-GLUCOSE in the cytosol. Sucrose Alpha-Glucohydrolase (EC 3.2.1.10, 3.2.1.20, 3.2.1.26), encoded by smu:SMU_1843 or laci:CW733_16145 or cbe:Cbei_0735 or pbu:L21SP3_01632.
- H2O + Stachyose <-> D-Fructose + Manninotriose in the cytosol. Stachyose Fructohydrolase (EC 3.2.1.26), encoded by smu:SMU_1843.
- H2O + Melitose <-> D-Fructose + Melibiose in the cytosol. Raffinose Fructohydrolase (EC 3.2.1.26), encoded by smu:SMU_1843.
- Stachyose + H2O <-> Melitose + alpha-D-Galactose in the cytosol. R03634 (EC 3.2.1.22), encoded by smu:SMU_877 or smut:SMUGS5_03905.
- beta-Lactose + Protein N-pros-phosphohistidine <-> Lactose-6-phosphate + Protein histidine in the cytosol. Protein-N(pai)-phosphohistidine:sugar N(pai)-phosphotransferase (EC 2.7.1.69), encoded by sha:SH0846 or smu:SMU_1492 or smu:SMU_1491 or str:Sterm_3458.
- Lactose-6-phosphate + H2O <-> 6-Phospho-D-galactose + beta-D-Glucose in the cytosol. Lactose 6-phosphate 6-phosphogalactohydrolase (EC 3.2.1.85), encoded by smu:SMU_1490.
- 6-Phospho-D-galactose <-> D-Tagatose 6-phosphate in the cytosol. D-Galactose 6-phosphate ketol-isomerase (EC 5.3.1.26), encoded by smu:SMU_1495 or smu:SMU_1496.
- D-Tagatose 6-phosphate + CTP <-> CDP + D-Tagatose 1,6-biphosphate + H+ in the cytosol. CTP:D-Tagatose 6-phosphate 1-phosphotransferase (EC 2.7.1.11), encoded by smu:SMU_1191.
- ITP + D-Tagatose 6-phosphate <-> IDP + H+ + D-Tagatose 1,6-biphosphate in the cytosol. ITP:D-Tagatose 6-phosphate 1-phosphotransferase (EC 2.7.1.11), encoded by smu:SMU_1191.
- UTP + D-Tagatose 6-phosphate <-> UDP + H+ + D-Tagatose 1,6-biphosphate in the cytosol. UTP:D-Tagatose 6-phosphate 1-phosphotransferase (EC 2.7.1.11), encoded by smu:SMU_1191.
- ATP + D-Tagatose 6-phosphate <-> ADP + H+ + D-Tagatose 1,6-biphosphate in the cytosol. ATP:D-tagatose-6-phosphate 1-phosphotransferase (EC 2.7.1.11, 2.7.1.144, 2.7.1.56), encoded by smu:SMU_1191 or smu:SMU_1494.
- D-Tagatose 1,6-biphosphate <-> Glycerone-phosphate + Glyceraldehyde3-phosphate in the cytosol. D-Tagatose 1,6-Bisphosphate D-Glyceraldehyde-3-Phosphate-Lyase (Glycerone-Phosphate-Forming) (EC 4.1.2.40), encoded by smu:SMU_116 or smu:SMU_1493 or sus:Acid_1436.
- N-Acetyl-beta-D-galactosamine + Protein N-pros-phosphohistidine <-> N-Acetyl-D-galactosamine 6-phosphate + Protein histidine in the cytosol. Protein-N(pai)-phosphohistidine:N-Acetyl-D-galactosamine N(pai)-phosphotransferase (EC 2.7.1.69), encoded by smc:SmuNN2025_0195.
- D-Chondrosamine + Protein N-pros-phosphohistidine <-> D-Galactosamine 6-phosphate + Protein histidine in the cytosol. Protein-N(Pai)-Phosphohistidine:D-Galactosamine N(Pai)-Phosphotransferase (EC 2.7.1.69), encoded by smc:SmuNN2025_0195.